# Cardiolipin Biosynthesis CL(8:0/16:0/16:0/i-16:0) (SMP0314111)

Organism: Mus musculus
Category: Metabolite Pathway / Metabolic

## Description
Cardiolipin (CL) is an important component of the inner mitochondrial membrane where it constitutes about 20% of the total lipid composition. It is essential for the optimal function of numerous enzymes that are involved in mitochondrial energy metabolism (Wikipedia). Cardiolipin biosynthesis occurs mainly in the mitochondria, but there also exists an alternative synthesis route for CDP-diacylglycerol that takes place in the endoplasmic reticulum. This second route may supplement this pathway. All membrane-localized enzymes are coloured dark green in the image. First, dihydroxyacetone phosphate (or glycerone phosphate) from glycolysis is used by the cytosolic enzyme glycerol-3-phosphate dehydrogenase [NAD(+)] to synthesize sn-glycerol 3-phosphate. Second, the mitochondrial outer membrane enzyme glycerol-3-phosphate acyltransferase esterifies an acyl-group to the sn-1 position of sn-glycerol 3-phosphate to form 1-acyl-sn-glycerol 3-phosphate (lysophosphatidic acid or LPA). Third, the enzyme 1-acyl-sn-glycerol-3-phosphate acyltransferase converts LPA into phosphatidic acid (PA or 1,2-diacyl-sn-glycerol 3-phosphate) by esterifying an acyl-group to the sn-2 position of the glycerol backbone. PA is then transferred to the inner mitochondrial membrane to continue cardiolipin synthesis. Fourth, magnesium-dependent phosphatidate cytidylyltransferase catalyzes the conversion of PA into CDP-diacylglycerol. Fifth, CDP-diacylglycerol--glycerol-3-phosphate 3-phosphatidyltransferase synthesizes phosphatidylglycerophosphate (PGP). Sixth, phosphatidylglycerophosphatase and protein-tyrosine phosphatase dephosphorylates PGP to form phosphatidylglycerol (PG). Last, cardiolipin synthase catalyzes the synthesis of cardiolipin by transferring a phosphatidyl group from a second CDP-diacylglycerol to PG. It requires a divalent metal cation cofactor.

## Proteins
Glycerol-3-phosphate dehydrogenase [NAD(+)], cytoplasmic (Gpd1, P13707); Glycerol-3-phosphate dehydrogenase [NAD(+)], cytoplasmic (Gpd1, Q5DTS5); 1-Acyl-sn-glycerol-3-phosphate acyltransferase epsilon (Agpat5, Q9D1E8); 1-acyl-sn-glycerol-3-phosphate acyltransferase epsilon (Agpat5, Q8CGN6); Phosphatidate cytidylyltransferase 2 (Cds2, Q99L43); Phosphatidate cytidylyltransferase 2 (Cds2, Q6NSU1); CDP-diacylglycerol--glycerol-3-phosphate 3-phosphatidyltransferase, mitochondrial (Pgs1, Q8BHF7); CDP-diacylglycerol--glycerol-3-phosphate 3-phosphatidyltransferase, mitochondrial (Pgs1, Q8R4R7); Phosphatidylglycerophosphatase and protein-tyrosine phosphatase 1 (Ptpmt1, Q66GT5); Phosphatidylglycerophosphatase and protein-tyrosine phosphatase 1 (Ptpmt1, Q9D622); Glycerol-3-phosphate acyltransferase; Cardiolipin synthase

## Genes in the diagram
Gpam, Crls1

## Metabolites
Coenzyme A; Cytidine monophosphate; Cytidine triphosphate; Dihydroxyacetone phosphate; Glycerol 3-phosphate; Hydrogen Ion; LysoPA(8:0/0:0); NAD; NADH; Octanoyl-CoA; PA(8:0/16:0); PG(16:0/16:0); Phosphate; Pyrophosphate; Water

## Reactions among these elements
1. Dihydroxyacetone phosphate + NADH => Glycerol 3-phosphate + NAD; enzyme: Glycerol-3-phosphate dehydrogenase [NAD(+)], cytoplasmic (Gpd1)
2. Octanoyl-CoA + Glycerol 3-phosphate => Coenzyme A + LysoPA(8:0/0:0); enzyme: Glycerol-3-phosphate acyltransferase (Gpam)

## References
PMID 3027100, PMID 3755721, PMID 3015943, PMID 1721057, PMID 16682971, PMID 16141072